Glycine, serine and threonine metabolism in Lentilactobacillus kefiri DSM 20587 = JCM 5818
Subsystem of Lactobacillus kefiri DSM 20587 = JCM 5818 (Tjmoutinho/Lactobacillus), a genome-scale metabolic model of Lentilactobacillus kefiri DSM 20587 = JCM 5818. It holds 18 reactions and 34 genes.
The model file names no subsystems; reactions are grouped by the subsystem or pathway that their identifiers have in BiGG, VMH, KEGG or MetaCyc, so a group may be only a fragment of its pathway.

reaction | equation | compartment | EC | gene rule | PMID
rxn00337_c: ATP:L-aspartate 4-phosphotransferase | ATP + L-Aspartate ⇌ ADP + 4-Phospho-L-aspartate | cytosol | 2.7.2.4 | (1423764_._4_._peg_._1216 or 1423764_._4_._peg_._239 or 1423764_._4_._peg_._240) or 1423764_._4_._peg_._2643 | -
rxn01643_c: L-Aspartate-4-semialdehyde:NADP+ oxidoreductase (phosphorylating) | NADPH + H+ + 4-Phospho-L-aspartate → NADP + Phosphate + L-Aspartate4-semialdehyde | cytosol | 1.2.1.11 | 1423764_._4_._peg_._227 or 1423764_._4_._peg_._227 | -
rxn01301_c: L-Homoserine:NAD+ oxidoreductase | NAD + L-Homoserine ⇌ NADH + H+ + L-Aspartate4-semialdehyde | cytosol | 1.1.1.3 | (1423764_._4_._peg_._1218 or 1423764_._4_._peg_._1219) or (1423764_._4_._peg_._1218 or 1423764_._4_._peg_._1219) | -
rxn01302_c: L-Homoserine:NADP+ oxidoreductase | NADP + L-Homoserine ⇌ NADPH + H+ + L-Aspartate4-semialdehyde | cytosol | 1.1.1.3 | (1423764_._4_._peg_._1218 or 1423764_._4_._peg_._1219) or (1423764_._4_._peg_._1218 or 1423764_._4_._peg_._1219) | -
rxn01102_c: ATP:(R)-glycerate 3-phosphotransferase | ATP + Glycerate ⇌ ADP + H+ + 3-Phosphoglycerate | cytosol | 2.7.1.31 | 1423764_._4_._peg_._630 or 1423764_._4_._peg_._631 | -
rxn01101_c: 3-Phospho-D-glycerate:NAD+ 2-oxidoreductase | NAD + 3-Phosphoglycerate ⇌ NADH + H+ + 3-Phosphonooxypyruvate | cytosol | 1.1.1.95 | 1423764_._4_._peg_._1163 or 1423764_._4_._peg_._1259 or 1423764_._4_._peg_._1260 or 1423764_._4_._peg_._1872 or 1423764_._4_._peg_._2727 or 1423764_._4_._peg_._3647 or 1423764_._4_._peg_._398 | -
rxn02914_c: 3-Phosphoserine:2-oxoglutarate aminotransferase | 2-Oxoglutarate + phosphoserine ⇌ L-Glutamate + 3-Phosphonooxypyruvate | cytosol | 2.6.1.52 | 1423764_._4_._peg_._2726 | -
rxn01013_c: D-Glycerate:NADP+ 2-oxidoreductase | NADP + Glycerate ⇌ NADPH + H+ + Hydroxypyruvate | cytosol | 1.1.1.79, 1.1.1.81 | 1423764_._4_._peg_._83 or 1423764_._4_._peg_._83 | -
rxn01011_c: D-Glycerate:NAD+ 2-oxidoreductase | NAD + Glycerate ⇌ NADH + H+ + Hydroxypyruvate | cytosol | 1.1.1.26, 1.1.1.29, 1.1.1.81 | 1423764_._4_._peg_._83 or 1423764_._4_._peg_._83 or 1423764_._4_._peg_._83 | -
rxn01300_c: ATP:L-homoserine O-phosphotransferase | ATP + L-Homoserine ⇌ ADP + H+ + O-Phospho-L-homoserine | cytosol | 2.7.1.39 | 1423764_._4_._peg_._1223 | -
rxn01069_c: O-phospho-L-homoserine phosphate-lyase (adding water;L-threonine-forming) | H2O + O-Phospho-L-homoserine → Phosphate + L-Threonine | cytosol | 4.2.3.1, 4.2.99.2 | 1423764_._4_._peg_._1220 | -
rxn12191_c: rxn12191 | NADP + Choline ⇌ NADPH + H+ + Betaine aldehyde | cytosol | 1.1.1.-, 1.1.1.1 | 1423764_._4_._peg_._1495 or 1423764_._4_._peg_._1496 or 1423764_._4_._peg_._1874 or 1423764_._4_._peg_._1875 or 1423764_._4_._peg_._3176 or 1423764_._4_._peg_._3459 or 1423764_._4_._peg_._847 or 1423764_._4_._peg_._848 | -
rxn10770_c: choline dehydrogenase | NAD + Choline ⇌ NADH + H+ + Betaine aldehyde | cytosol | 1.1.1.1 | 1423764_._4_._peg_._1495 or 1423764_._4_._peg_._1496 or 1423764_._4_._peg_._1874 or 1423764_._4_._peg_._1875 or 1423764_._4_._peg_._3176 or 1423764_._4_._peg_._3459 or 1423764_._4_._peg_._847 or 1423764_._4_._peg_._848 | -
rxn00166_c: D-serine ammonia-lyase | D-Serine → NH3 + Pyruvate | cytosol | 4.3.1.18 | 1423764_._4_._peg_._1149 | -
rxn00270_c: S-Adenosyl-L-methionine:glycine N-methyltransferase | S-Adenosyl-homocysteine + H+ + Sarcosine → S-Adenosyl-L-methionine + Glycine | cytosol | 2.1.1.156, 2.1.1.162, 2.1.1.20 | - | -
rxn00692_c: 5,10-Methylenetetrahydrofolate:glycine hydroxymethyltransferase | H2O + Glycine + 5-10-Methylenetetrahydrofolate ⇌ L-Serine + Tetrahydrofolate | cytosol | 2.1.2.1 | 1423764_._4_._peg_._2097 | -
rxn01964_c: L-serine hydro-lyase [adding 1-C-(indol-3-yl)glycerol 3-phosphate; L-tryptophan and glyceraldehyde-3-phosphate-forming] | L-Serine + Indoleglycerol phosphate → H2O + L-Tryptophan + Glyceraldehyde3-phosphate | cytosol | 4.2.1.20 | (1423764_._4_._peg_._2024 or 1423764_._4_._peg_._2025) and 1423764_._4_._peg_._2026 | -
rxn06600_c: S-aminomethyldihydrolipoylprotein:(6S)-tetrahydrofolate aminomethyltransferase (ammonia-forming) | Tetrahydrofolate + S-Aminomethyldihydrolipoylprotein → NH3 + 5-10-Methylenetetrahydrofolate + Dihydrolipolprotein | cytosol | 2.1.2.10 | 1423764_._4_._peg_._1655 | -